dTDP-sibirosamine biosynthesis in an organism or community that the file does not name
Subsystem of Oscillatoria-nigro-viridis (paromita98/RECONSTRUCTION-OF-GENOME-SCALE-METABOLIC-MODEL), a genome-scale metabolic model of an organism or community that the file does not name. It holds 3 reactions and 1 gene.

1. dTTP:alpha-D-glucose-1-phosphate thymidylyltransferase, EC 2.7.7.24
   Glucose-1-phosphate + TTP <-> PPi + dTDPglucose  (cytosol)
   KEGG R02328; MetaNetX MNXR99846

2. dTDPglucose 4,6-hydro-lyase, EC 4.2.1.46
   dTDPglucose -> H2O + dTDP-4-oxo-6-deoxy-D-glucose  (cytosol)
   Genes: NC_019729_1_2158096_2157059
   KEGG R06513; MetaNetX MNXR104761

3. dTDP-4-dehydro-6-deoxy-D-glucose 3,5-epimerase, EC 5.1.3.13
   dTDP-4-oxo-6-deoxy-D-glucose <-> dTDP-4-oxo-L-rhamnose  (cytosol)
   KEGG R06514; MetaNetX MNXR104759